1-acyl-sn-glycerol-3-phosphate acyltransferase alpha (gene AGPAT1, UniProt Q99943, HMDBP01581, locus 6p21.3); also called 1-AGP acyltransferase 1, 1-AGPAT 1, 1-acylglycerol-3-phosphate O-acyltransferase 1, LPAAT-alpha, Lysophosphatidic acid acyltransferase alpha, Protein G15 (part 19 of 96)

Organism: Homo sapiens

Pathways:
De Novo Triacylglycerol Biosynthesis TG(14:1(9Z)/20:3(5Z,8Z,11Z)/14:1(9Z)) (SMP20879); De Novo Triacylglycerol Biosynthesis TG(14:1(9Z)/20:3(5Z,8Z,11Z)/16:1(9Z)) (SMP20880); De Novo Triacylglycerol Biosynthesis TG(14:1(9Z)/20:3(5Z,8Z,11Z)/18:1(11Z)) (SMP20881); De Novo Triacylglycerol Biosynthesis TG(14:1(9Z)/20:3(5Z,8Z,11Z)/18:1(9Z)) (SMP20882); De Novo Triacylglycerol Biosynthesis TG(14:1(9Z)/20:3(5Z,8Z,11Z)/18:2(9Z,12Z)) (SMP20887); De Novo Triacylglycerol Biosynthesis TG(14:1(9Z)/20:3(5Z,8Z,11Z)/18:3(6Z,9Z,12Z)) (SMP20888); De Novo Triacylglycerol Biosynthesis TG(14:1(9Z)/20:3(5Z,8Z,11Z)/18:3(9Z,12Z,15Z)) (SMP20893); De Novo Triacylglycerol Biosynthesis TG(14:1(9Z)/20:3(5Z,8Z,11Z)/18:4(6Z,9Z,12Z,15Z)) (SMP20894); De Novo Triacylglycerol Biosynthesis TG(14:1(9Z)/20:3(5Z,8Z,11Z)/20:1(11Z)) (SMP20883); De Novo Triacylglycerol Biosynthesis TG(14:1(9Z)/20:3(5Z,8Z,11Z)/20:2(11Z,14Z)) (SMP32573); De Novo Triacylglycerol Biosynthesis TG(14:1(9Z)/20:3(5Z,8Z,11Z)/20:3(5Z,8Z,11Z)) (SMP20884); De Novo Triacylglycerol Biosynthesis TG(14:1(9Z)/20:3(5Z,8Z,11Z)/20:3(8Z,11Z,14Z)) (SMP32574); De Novo Triacylglycerol Biosynthesis TG(14:1(9Z)/20:3(5Z,8Z,11Z)/20:4(5Z,8Z,11Z,14Z)) (SMP20889); De Novo Triacylglycerol Biosynthesis TG(14:1(9Z)/20:3(5Z,8Z,11Z)/20:4(8Z,11Z,14Z,17Z)) (SMP20895); De Novo Triacylglycerol Biosynthesis TG(14:1(9Z)/20:3(5Z,8Z,11Z)/20:5(5Z,8Z,11Z,14Z,17Z)) (SMP20896); De Novo Triacylglycerol Biosynthesis TG(14:1(9Z)/20:3(5Z,8Z,11Z)/22:1(13Z)) (SMP20885); De Novo Triacylglycerol Biosynthesis TG(14:1(9Z)/20:3(5Z,8Z,11Z)/22:2(13Z,16Z)) (SMP20890); De Novo Triacylglycerol Biosynthesis TG(14:1(9Z)/20:3(5Z,8Z,11Z)/22:4(7Z,10Z,13Z,16Z)) (SMP20891); De Novo Triacylglycerol Biosynthesis TG(14:1(9Z)/20:3(5Z,8Z,11Z)/22:5(4Z,7Z,10Z,13Z,16Z)) (SMP20892); De Novo Triacylglycerol Biosynthesis TG(14:1(9Z)/20:3(5Z,8Z,11Z)/22:5(7Z,10Z,13Z,16Z,19Z)) (SMP20897); De Novo Triacylglycerol Biosynthesis TG(14:1(9Z)/20:3(5Z,8Z,11Z)/22:6(4Z,7Z,10Z,13Z,16Z,19Z)) (SMP20898); De Novo Triacylglycerol Biosynthesis TG(14:1(9Z)/20:3(5Z,8Z,11Z)/24:1(15Z)) (SMP20886); De Novo Triacylglycerol Biosynthesis TG(14:1(9Z)/20:3(8Z,11Z,14Z)/14:1(9Z)) (SMP32575); De Novo Triacylglycerol Biosynthesis TG(14:1(9Z)/20:3(8Z,11Z,14Z)/16:1(9Z)) (SMP32576); De Novo Triacylglycerol Biosynthesis TG(14:1(9Z)/20:3(8Z,11Z,14Z)/18:1(11Z)) (SMP32577); De Novo Triacylglycerol Biosynthesis TG(14:1(9Z)/20:3(8Z,11Z,14Z)/18:1(9Z)) (SMP32578); De Novo Triacylglycerol Biosynthesis TG(14:1(9Z)/20:3(8Z,11Z,14Z)/18:2(9Z,12Z)) (SMP32579); De Novo Triacylglycerol Biosynthesis TG(14:1(9Z)/20:3(8Z,11Z,14Z)/18:3(6Z,9Z,12Z)) (SMP32580); De Novo Triacylglycerol Biosynthesis TG(14:1(9Z)/20:3(8Z,11Z,14Z)/18:3(9Z,12Z,15Z)) (SMP32581); De Novo Triacylglycerol Biosynthesis TG(14:1(9Z)/20:3(8Z,11Z,14Z)/18:4(6Z,9Z,12Z,15Z)) (SMP32582); De Novo Triacylglycerol Biosynthesis TG(14:1(9Z)/20:3(8Z,11Z,14Z)/20:1(11Z)) (SMP32583); De Novo Triacylglycerol Biosynthesis TG(14:1(9Z)/20:3(8Z,11Z,14Z)/20:2(11Z,14Z)) (SMP32584); De Novo Triacylglycerol Biosynthesis TG(14:1(9Z)/20:3(8Z,11Z,14Z)/20:3(5Z,8Z,11Z)) (SMP32585); De Novo Triacylglycerol Biosynthesis TG(14:1(9Z)/20:3(8Z,11Z,14Z)/20:3(8Z,11Z,14Z)) (SMP32586); De Novo Triacylglycerol Biosynthesis TG(14:1(9Z)/20:3(8Z,11Z,14Z)/20:4(5Z,8Z,11Z,14Z)) (SMP32587); De Novo Triacylglycerol Biosynthesis TG(14:1(9Z)/20:3(8Z,11Z,14Z)/20:4(8Z,11Z,14Z,17Z)) (SMP32588); De Novo Triacylglycerol Biosynthesis TG(14:1(9Z)/20:3(8Z,11Z,14Z)/20:5(5Z,8Z,11Z,14Z,17Z)) (SMP32589); De Novo Triacylglycerol Biosynthesis TG(14:1(9Z)/20:3(8Z,11Z,14Z)/22:1(13Z)) (SMP32590); De Novo Triacylglycerol Biosynthesis TG(14:1(9Z)/20:3(8Z,11Z,14Z)/22:2(13Z,16Z)) (SMP32591); De Novo Triacylglycerol Biosynthesis TG(14:1(9Z)/20:3(8Z,11Z,14Z)/22:4(7Z,10Z,13Z,16Z)) (SMP32592); De Novo Triacylglycerol Biosynthesis TG(14:1(9Z)/20:3(8Z,11Z,14Z)/22:5(4Z,7Z,10Z,13Z,16Z)) (SMP32593); De Novo Triacylglycerol Biosynthesis TG(14:1(9Z)/20:3(8Z,11Z,14Z)/22:5(7Z,10Z,13Z,16Z,19Z)) (SMP32594); De Novo Triacylglycerol Biosynthesis TG(14:1(9Z)/20:3(8Z,11Z,14Z)/22:6(4Z,7Z,10Z,13Z,16Z,19Z)) (SMP32595); De Novo Triacylglycerol Biosynthesis TG(14:1(9Z)/20:3(8Z,11Z,14Z)/24:1(15Z)) (SMP32596); De Novo Triacylglycerol Biosynthesis TG(14:1(9Z)/20:4(5Z,8Z,11Z,14Z)/14:1(9Z)) (SMP20979); De Novo Triacylglycerol Biosynthesis TG(14:1(9Z)/20:4(5Z,8Z,11Z,14Z)/16:1(9Z)) (SMP20980); De Novo Triacylglycerol Biosynthesis TG(14:1(9Z)/20:4(5Z,8Z,11Z,14Z)/18:1(11Z)) (SMP20981); De Novo Triacylglycerol Biosynthesis TG(14:1(9Z)/20:4(5Z,8Z,11Z,14Z)/18:1(9Z)) (SMP20982); De Novo Triacylglycerol Biosynthesis TG(14:1(9Z)/20:4(5Z,8Z,11Z,14Z)/18:2(9Z,12Z)) (SMP20988); De Novo Triacylglycerol Biosynthesis TG(14:1(9Z)/20:4(5Z,8Z,11Z,14Z)/18:3(6Z,9Z,12Z)) (SMP20989); De Novo Triacylglycerol Biosynthesis TG(14:1(9Z)/20:4(5Z,8Z,11Z,14Z)/18:3(9Z,12Z,15Z)) (SMP20994); De Novo Triacylglycerol Biosynthesis TG(14:1(9Z)/20:4(5Z,8Z,11Z,14Z)/18:4(6Z,9Z,12Z,15Z)) (SMP20995); De Novo Triacylglycerol Biosynthesis TG(14:1(9Z)/20:4(5Z,8Z,11Z,14Z)/20:1(11Z)) (SMP20983); De Novo Triacylglycerol Biosynthesis TG(14:1(9Z)/20:4(5Z,8Z,11Z,14Z)/20:2(11Z,14Z)) (SMP32597); De Novo Triacylglycerol Biosynthesis TG(14:1(9Z)/20:4(5Z,8Z,11Z,14Z)/20:3(5Z,8Z,11Z)) (SMP20984); De Novo Triacylglycerol Biosynthesis TG(14:1(9Z)/20:4(5Z,8Z,11Z,14Z)/20:3(8Z,11Z,14Z)) (SMP32598); De Novo Triacylglycerol Biosynthesis TG(14:1(9Z)/20:4(5Z,8Z,11Z,14Z)/20:4(5Z,8Z,11Z,14Z)) (SMP20990); De Novo Triacylglycerol Biosynthesis TG(14:1(9Z)/20:4(5Z,8Z,11Z,14Z)/20:4(8Z,11Z,14Z,17Z)) (SMP20996); De Novo Triacylglycerol Biosynthesis TG(14:1(9Z)/20:4(5Z,8Z,11Z,14Z)/20:5(5Z,8Z,11Z,14Z,17Z)) (SMP20997); De Novo Triacylglycerol Biosynthesis TG(14:1(9Z)/20:4(5Z,8Z,11Z,14Z)/22:1(13Z)) (SMP20985); De Novo Triacylglycerol Biosynthesis TG(14:1(9Z)/20:4(5Z,8Z,11Z,14Z)/22:2(13Z,16Z)) (SMP20991); De Novo Triacylglycerol Biosynthesis TG(14:1(9Z)/20:4(5Z,8Z,11Z,14Z)/22:4(7Z,10Z,13Z,16Z)) (SMP20992); De Novo Triacylglycerol Biosynthesis TG(14:1(9Z)/20:4(5Z,8Z,11Z,14Z)/22:5(4Z,7Z,10Z,13Z,16Z)) (SMP20993); De Novo Triacylglycerol Biosynthesis TG(14:1(9Z)/20:4(5Z,8Z,11Z,14Z)/22:5(7Z,10Z,13Z,16Z,19Z)) (SMP20998); De Novo Triacylglycerol Biosynthesis TG(14:1(9Z)/20:4(5Z,8Z,11Z,14Z)/22:6(4Z,7Z,10Z,13Z,16Z,19Z)) (SMP20999); De Novo Triacylglycerol Biosynthesis TG(14:1(9Z)/20:4(5Z,8Z,11Z,14Z)/24:1(15Z)) (SMP20987); De Novo Triacylglycerol Biosynthesis TG(14:1(9Z)/20:4(8Z,11Z,14Z,17Z)/14:1(9Z)) (SMP21100); De Novo Triacylglycerol Biosynthesis TG(14:1(9Z)/20:4(8Z,11Z,14Z,17Z)/16:1(9Z)) (SMP21101); De Novo Triacylglycerol Biosynthesis TG(14:1(9Z)/20:4(8Z,11Z,14Z,17Z)/18:1(11Z)) (SMP21102); De Novo Triacylglycerol Biosynthesis TG(14:1(9Z)/20:4(8Z,11Z,14Z,17Z)/18:1(9Z)) (SMP21103); De Novo Triacylglycerol Biosynthesis TG(14:1(9Z)/20:4(8Z,11Z,14Z,17Z)/18:2(9Z,12Z)) (SMP21108); De Novo Triacylglycerol Biosynthesis TG(14:1(9Z)/20:4(8Z,11Z,14Z,17Z)/18:3(6Z,9Z,12Z)) (SMP21109); De Novo Triacylglycerol Biosynthesis TG(14:1(9Z)/20:4(8Z,11Z,14Z,17Z)/18:3(9Z,12Z,15Z)) (SMP21114); De Novo Triacylglycerol Biosynthesis TG(14:1(9Z)/20:4(8Z,11Z,14Z,17Z)/18:4(6Z,9Z,12Z,15Z)) (SMP21115); De Novo Triacylglycerol Biosynthesis TG(14:1(9Z)/20:4(8Z,11Z,14Z,17Z)/20:1(11Z)) (SMP21104); De Novo Triacylglycerol Biosynthesis TG(14:1(9Z)/20:4(8Z,11Z,14Z,17Z)/20:2(11Z,14Z)) (SMP32599); De Novo Triacylglycerol Biosynthesis TG(14:1(9Z)/20:4(8Z,11Z,14Z,17Z)/20:3(5Z,8Z,11Z)) (SMP21105); De Novo Triacylglycerol Biosynthesis TG(14:1(9Z)/20:4(8Z,11Z,14Z,17Z)/20:3(8Z,11Z,14Z)) (SMP32600); De Novo Triacylglycerol Biosynthesis TG(14:1(9Z)/20:4(8Z,11Z,14Z,17Z)/20:4(5Z,8Z,11Z,14Z)) (SMP21110); De Novo Triacylglycerol Biosynthesis TG(14:1(9Z)/20:4(8Z,11Z,14Z,17Z)/20:4(8Z,11Z,14Z,17Z)) (SMP21116); De Novo Triacylglycerol Biosynthesis TG(14:1(9Z)/20:4(8Z,11Z,14Z,17Z)/20:5(5Z,8Z,11Z,14Z,17Z)) (SMP21117); De Novo Triacylglycerol Biosynthesis TG(14:1(9Z)/20:4(8Z,11Z,14Z,17Z)/22:1(13Z)) (SMP21106); De Novo Triacylglycerol Biosynthesis TG(14:1(9Z)/20:4(8Z,11Z,14Z,17Z)/22:2(13Z,16Z)) (SMP21111); De Novo Triacylglycerol Biosynthesis TG(14:1(9Z)/20:4(8Z,11Z,14Z,17Z)/22:4(7Z,10Z,13Z,16Z)) (SMP21112); De Novo Triacylglycerol Biosynthesis TG(14:1(9Z)/20:4(8Z,11Z,14Z,17Z)/22:5(4Z,7Z,10Z,13Z,16Z)) (SMP21113); De Novo Triacylglycerol Biosynthesis TG(14:1(9Z)/20:4(8Z,11Z,14Z,17Z)/22:5(7Z,10Z,13Z,16Z,19Z)) (SMP21118); De Novo Triacylglycerol Biosynthesis TG(14:1(9Z)/20:4(8Z,11Z,14Z,17Z)/22:6(4Z,7Z,10Z,13Z,16Z,19Z)) (SMP21119); De Novo Triacylglycerol Biosynthesis TG(14:1(9Z)/20:4(8Z,11Z,14Z,17Z)/24:1(15Z)) (SMP21107); De Novo Triacylglycerol Biosynthesis TG(14:1(9Z)/20:5(5Z,8Z,11Z,14Z,17Z)/14:1(9Z)) (SMP21120); De Novo Triacylglycerol Biosynthesis TG(14:1(9Z)/20:5(5Z,8Z,11Z,14Z,17Z)/16:1(9Z)) (SMP21121); De Novo Triacylglycerol Biosynthesis TG(14:1(9Z)/20:5(5Z,8Z,11Z,14Z,17Z)/18:1(11Z)) (SMP21122); De Novo Triacylglycerol Biosynthesis TG(14:1(9Z)/20:5(5Z,8Z,11Z,14Z,17Z)/18:1(9Z)) (SMP21123); De Novo Triacylglycerol Biosynthesis TG(14:1(9Z)/20:5(5Z,8Z,11Z,14Z,17Z)/18:2(9Z,12Z)) (SMP21128); De Novo Triacylglycerol Biosynthesis TG(14:1(9Z)/20:5(5Z,8Z,11Z,14Z,17Z)/18:3(6Z,9Z,12Z)) (SMP21129); De Novo Triacylglycerol Biosynthesis TG(14:1(9Z)/20:5(5Z,8Z,11Z,14Z,17Z)/18:3(9Z,12Z,15Z)) (SMP21134); De Novo Triacylglycerol Biosynthesis TG(14:1(9Z)/20:5(5Z,8Z,11Z,14Z,17Z)/18:4(6Z,9Z,12Z,15Z)) (SMP21135); De Novo Triacylglycerol Biosynthesis TG(14:1(9Z)/20:5(5Z,8Z,11Z,14Z,17Z)/20:1(11Z)) (SMP21124); De Novo Triacylglycerol Biosynthesis TG(14:1(9Z)/20:5(5Z,8Z,11Z,14Z,17Z)/20:2(11Z,14Z)) (SMP32601); De Novo Triacylglycerol Biosynthesis TG(14:1(9Z)/20:5(5Z,8Z,11Z,14Z,17Z)/20:3(5Z,8Z,11Z)) (SMP21125); De Novo Triacylglycerol Biosynthesis TG(14:1(9Z)/20:5(5Z,8Z,11Z,14Z,17Z)/20:3(8Z,11Z,14Z)) (SMP32602); De Novo Triacylglycerol Biosynthesis TG(14:1(9Z)/20:5(5Z,8Z,11Z,14Z,17Z)/20:4(5Z,8Z,11Z,14Z)) (SMP21130); De Novo Triacylglycerol Biosynthesis TG(14:1(9Z)/20:5(5Z,8Z,11Z,14Z,17Z)/20:4(8Z,11Z,14Z,17Z)) (SMP21136); De Novo Triacylglycerol Biosynthesis TG(14:1(9Z)/20:5(5Z,8Z,11Z,14Z,17Z)/20:5(5Z,8Z,11Z,14Z,17Z)) (SMP21137); De Novo Triacylglycerol Biosynthesis TG(14:1(9Z)/20:5(5Z,8Z,11Z,14Z,17Z)/22:1(13Z)) (SMP21126); De Novo Triacylglycerol Biosynthesis TG(14:1(9Z)/20:5(5Z,8Z,11Z,14Z,17Z)/22:2(13Z,16Z)) (SMP21131); De Novo Triacylglycerol Biosynthesis TG(14:1(9Z)/20:5(5Z,8Z,11Z,14Z,17Z)/22:4(7Z,10Z,13Z,16Z)) (SMP21132); De Novo Triacylglycerol Biosynthesis TG(14:1(9Z)/20:5(5Z,8Z,11Z,14Z,17Z)/22:5(4Z,7Z,10Z,13Z,16Z)) (SMP21133); De Novo Triacylglycerol Biosynthesis TG(14:1(9Z)/20:5(5Z,8Z,11Z,14Z,17Z)/22:5(7Z,10Z,13Z,16Z,19Z)) (SMP21138); De Novo Triacylglycerol Biosynthesis TG(14:1(9Z)/20:5(5Z,8Z,11Z,14Z,17Z)/22:6(4Z,7Z,10Z,13Z,16Z,19Z)) (SMP21139); De Novo Triacylglycerol Biosynthesis TG(14:1(9Z)/20:5(5Z,8Z,11Z,14Z,17Z)/24:1(15Z)) (SMP21127); De Novo Triacylglycerol Biosynthesis TG(14:1(9Z)/22:0/14:1(9Z)) (SMP20739); De Novo Triacylglycerol Biosynthesis TG(14:1(9Z)/22:0/16:1(9Z)) (SMP20740); De Novo Triacylglycerol Biosynthesis TG(14:1(9Z)/22:0/18:1(11Z)) (SMP20741); De Novo Triacylglycerol Biosynthesis TG(14:1(9Z)/22:0/18:1(9Z)) (SMP20742); De Novo Triacylglycerol Biosynthesis TG(14:1(9Z)/22:0/18:2(9Z,12Z)) (SMP20747); De Novo Triacylglycerol Biosynthesis TG(14:1(9Z)/22:0/18:3(6Z,9Z,12Z)) (SMP20748); De Novo Triacylglycerol Biosynthesis TG(14:1(9Z)/22:0/18:3(9Z,12Z,15Z)) (SMP20753); De Novo Triacylglycerol Biosynthesis TG(14:1(9Z)/22:0/18:4(6Z,9Z,12Z,15Z)) (SMP20754); De Novo Triacylglycerol Biosynthesis TG(14:1(9Z)/22:0/20:1(11Z)) (SMP20743); De Novo Triacylglycerol Biosynthesis TG(14:1(9Z)/22:0/20:2(11Z,14Z)) (SMP32603); De Novo Triacylglycerol Biosynthesis TG(14:1(9Z)/22:0/20:3(5Z,8Z,11Z)) (SMP20744); De Novo Triacylglycerol Biosynthesis TG(14:1(9Z)/22:0/20:3(8Z,11Z,14Z)) (SMP32604); De Novo Triacylglycerol Biosynthesis TG(14:1(9Z)/22:0/20:4(5Z,8Z,11Z,14Z)) (SMP20749); De Novo Triacylglycerol Biosynthesis TG(14:1(9Z)/22:0/20:4(8Z,11Z,14Z,17Z)) (SMP20755); De Novo Triacylglycerol Biosynthesis TG(14:1(9Z)/22:0/20:5(5Z,8Z,11Z,14Z,17Z)) (SMP20756); De Novo Triacylglycerol Biosynthesis TG(14:1(9Z)/22:0/22:1(13Z)) (SMP20745); De Novo Triacylglycerol Biosynthesis TG(14:1(9Z)/22:0/22:2(13Z,16Z)) (SMP20750); De Novo Triacylglycerol Biosynthesis TG(14:1(9Z)/22:0/22:4(7Z,10Z,13Z,16Z)) (SMP20751); De Novo Triacylglycerol Biosynthesis TG(14:1(9Z)/22:0/22:5(4Z,7Z,10Z,13Z,16Z)) (SMP20752); De Novo Triacylglycerol Biosynthesis TG(14:1(9Z)/22:0/22:5(7Z,10Z,13Z,16Z,19Z)) (SMP20757); De Novo Triacylglycerol Biosynthesis TG(14:1(9Z)/22:0/22:6(4Z,7Z,10Z,13Z,16Z,19Z)) (SMP20758); De Novo Triacylglycerol Biosynthesis TG(14:1(9Z)/22:0/24:1(15Z)) (SMP20746); De Novo Triacylglycerol Biosynthesis TG(14:1(9Z)/22:1(13Z)/14:1(9Z)) (SMP20899); De Novo Triacylglycerol Biosynthesis TG(14:1(9Z)/22:1(13Z)/16:1(9Z)) (SMP20900); De Novo Triacylglycerol Biosynthesis TG(14:1(9Z)/22:1(13Z)/18:1(11Z)) (SMP20901); De Novo Triacylglycerol Biosynthesis TG(14:1(9Z)/22:1(13Z)/18:1(9Z)) (SMP20902); De Novo Triacylglycerol Biosynthesis TG(14:1(9Z)/22:1(13Z)/18:2(9Z,12Z)) (SMP20907); De Novo Triacylglycerol Biosynthesis TG(14:1(9Z)/22:1(13Z)/18:3(6Z,9Z,12Z)) (SMP20908); De Novo Triacylglycerol Biosynthesis TG(14:1(9Z)/22:1(13Z)/18:3(9Z,12Z,15Z)) (SMP20913); De Novo Triacylglycerol Biosynthesis TG(14:1(9Z)/22:1(13Z)/18:4(6Z,9Z,12Z,15Z)) (SMP20914); De Novo Triacylglycerol Biosynthesis TG(14:1(9Z)/22:1(13Z)/20:1(11Z)) (SMP20903); De Novo Triacylglycerol Biosynthesis TG(14:1(9Z)/22:1(13Z)/20:2(11Z,14Z)) (SMP32605); De Novo Triacylglycerol Biosynthesis TG(14:1(9Z)/22:1(13Z)/20:3(5Z,8Z,11Z)) (SMP20904); De Novo Triacylglycerol Biosynthesis TG(14:1(9Z)/22:1(13Z)/20:3(8Z,11Z,14Z)) (SMP32606); De Novo Triacylglycerol Biosynthesis TG(14:1(9Z)/22:1(13Z)/20:4(5Z,8Z,11Z,14Z)) (SMP20909); De Novo Triacylglycerol Biosynthesis TG(14:1(9Z)/22:1(13Z)/20:4(8Z,11Z,14Z,17Z)) (SMP20915); De Novo Triacylglycerol Biosynthesis TG(14:1(9Z)/22:1(13Z)/20:5(5Z,8Z,11Z,14Z,17Z)) (SMP20916); De Novo Triacylglycerol Biosynthesis TG(14:1(9Z)/22:1(13Z)/22:1(13Z)) (SMP20905); De Novo Triacylglycerol Biosynthesis TG(14:1(9Z)/22:1(13Z)/22:2(13Z,16Z)) (SMP20910); De Novo Triacylglycerol Biosynthesis TG(14:1(9Z)/22:1(13Z)/22:4(7Z,10Z,13Z,16Z)) (SMP20911); De Novo Triacylglycerol Biosynthesis TG(14:1(9Z)/22:1(13Z)/22:5(4Z,7Z,10Z,13Z,16Z)) (SMP20912); De Novo Triacylglycerol Biosynthesis TG(14:1(9Z)/22:1(13Z)/22:5(7Z,10Z,13Z,16Z,19Z)) (SMP20917); De Novo Triacylglycerol Biosynthesis TG(14:1(9Z)/22:1(13Z)/22:6(4Z,7Z,10Z,13Z,16Z,19Z)) (SMP20918); De Novo Triacylglycerol Biosynthesis TG(14:1(9Z)/22:1(13Z)/24:1(15Z)) (SMP20906); De Novo Triacylglycerol Biosynthesis TG(14:1(9Z)/22:2(13Z,16Z)/14:1(9Z)) (SMP21000); De Novo Triacylglycerol Biosynthesis TG(14:1(9Z)/22:2(13Z,16Z)/16:1(9Z)) (SMP21001); De Novo Triacylglycerol Biosynthesis TG(14:1(9Z)/22:2(13Z,16Z)/18:1(11Z)) (SMP21002); De Novo Triacylglycerol Biosynthesis TG(14:1(9Z)/22:2(13Z,16Z)/18:1(9Z)) (SMP21003); De Novo Triacylglycerol Biosynthesis TG(14:1(9Z)/22:2(13Z,16Z)/18:2(9Z,12Z)) (SMP21008); De Novo Triacylglycerol Biosynthesis TG(14:1(9Z)/22:2(13Z,16Z)/18:3(6Z,9Z,12Z)) (SMP21009); De Novo Triacylglycerol Biosynthesis TG(14:1(9Z)/22:2(13Z,16Z)/18:3(9Z,12Z,15Z)) (SMP21014); De Novo Triacylglycerol Biosynthesis TG(14:1(9Z)/22:2(13Z,16Z)/18:4(6Z,9Z,12Z,15Z)) (SMP21015); De Novo Triacylglycerol Biosynthesis TG(14:1(9Z)/22:2(13Z,16Z)/20:1(11Z)) (SMP21004); De Novo Triacylglycerol Biosynthesis TG(14:1(9Z)/22:2(13Z,16Z)/20:2(11Z,14Z)) (SMP32607); De Novo Triacylglycerol Biosynthesis TG(14:1(9Z)/22:2(13Z,16Z)/20:3(5Z,8Z,11Z)) (SMP21005); De Novo Triacylglycerol Biosynthesis TG(14:1(9Z)/22:2(13Z,16Z)/20:3(8Z,11Z,14Z)) (SMP32608); De Novo Triacylglycerol Biosynthesis TG(14:1(9Z)/22:2(13Z,16Z)/20:4(5Z,8Z,11Z,14Z)) (SMP21010); De Novo Triacylglycerol Biosynthesis TG(14:1(9Z)/22:2(13Z,16Z)/20:4(8Z,11Z,14Z,17Z)) (SMP21016); De Novo Triacylglycerol Biosynthesis TG(14:1(9Z)/22:2(13Z,16Z)/20:5(5Z,8Z,11Z,14Z,17Z)) (SMP21017); De Novo Triacylglycerol Biosynthesis TG(14:1(9Z)/22:2(13Z,16Z)/22:1(13Z)) (SMP21006); De Novo Triacylglycerol Biosynthesis TG(14:1(9Z)/22:2(13Z,16Z)/22:2(13Z,16Z)) (SMP21011); De Novo Triacylglycerol Biosynthesis TG(14:1(9Z)/22:2(13Z,16Z)/22:4(7Z,10Z,13Z,16Z)) (SMP21012); De Novo Triacylglycerol Biosynthesis TG(14:1(9Z)/22:2(13Z,16Z)/22:5(4Z,7Z,10Z,13Z,16Z)) (SMP21013); De Novo Triacylglycerol Biosynthesis TG(14:1(9Z)/22:2(13Z,16Z)/22:5(7Z,10Z,13Z,16Z,19Z)) (SMP21018); De Novo Triacylglycerol Biosynthesis TG(14:1(9Z)/22:2(13Z,16Z)/22:6(4Z,7Z,10Z,13Z,16Z,19Z)) (SMP21019); De Novo Triacylglycerol Biosynthesis TG(14:1(9Z)/22:2(13Z,16Z)/24:1(15Z)) (SMP21007); De Novo Triacylglycerol Biosynthesis TG(14:1(9Z)/22:4(7Z,10Z,13Z,16Z)/14:1(9Z)) (SMP21020); De Novo Triacylglycerol Biosynthesis TG(14:1(9Z)/22:4(7Z,10Z,13Z,16Z)/16:1(9Z)) (SMP21021); De Novo Triacylglycerol Biosynthesis TG(14:1(9Z)/22:4(7Z,10Z,13Z,16Z)/18:1(11Z)) (SMP21022); De Novo Triacylglycerol Biosynthesis TG(14:1(9Z)/22:4(7Z,10Z,13Z,16Z)/18:1(9Z)) (SMP21023); De Novo Triacylglycerol Biosynthesis TG(14:1(9Z)/22:4(7Z,10Z,13Z,16Z)/18:2(9Z,12Z)) (SMP21028); De Novo Triacylglycerol Biosynthesis TG(14:1(9Z)/22:4(7Z,10Z,13Z,16Z)/18:3(6Z,9Z,12Z)) (SMP21029); De Novo Triacylglycerol Biosynthesis TG(14:1(9Z)/22:4(7Z,10Z,13Z,16Z)/18:3(9Z,12Z,15Z)) (SMP21034); De Novo Triacylglycerol Biosynthesis TG(14:1(9Z)/22:4(7Z,10Z,13Z,16Z)/18:4(6Z,9Z,12Z,15Z)) (SMP21035); De Novo Triacylglycerol Biosynthesis TG(14:1(9Z)/22:4(7Z,10Z,13Z,16Z)/20:1(11Z)) (SMP21024); De Novo Triacylglycerol Biosynthesis TG(14:1(9Z)/22:4(7Z,10Z,13Z,16Z)/20:2(11Z,14Z)) (SMP32609); De Novo Triacylglycerol Biosynthesis TG(14:1(9Z)/22:4(7Z,10Z,13Z,16Z)/20:3(5Z,8Z,11Z)) (SMP21025); De Novo Triacylglycerol Biosynthesis TG(14:1(9Z)/22:4(7Z,10Z,13Z,16Z)/20:3(8Z,11Z,14Z)) (SMP32610); De Novo Triacylglycerol Biosynthesis TG(14:1(9Z)/22:4(7Z,10Z,13Z,16Z)/20:4(5Z,8Z,11Z,14Z)) (SMP21030); De Novo Triacylglycerol Biosynthesis TG(14:1(9Z)/22:4(7Z,10Z,13Z,16Z)/20:4(8Z,11Z,14Z,17Z)) (SMP21036); De Novo Triacylglycerol Biosynthesis TG(14:1(9Z)/22:4(7Z,10Z,13Z,16Z)/20:5(5Z,8Z,11Z,14Z,17Z)) (SMP21037); De Novo Triacylglycerol Biosynthesis TG(14:1(9Z)/22:4(7Z,10Z,13Z,16Z)/22:1(13Z)) (SMP21026); De Novo Triacylglycerol Biosynthesis TG(14:1(9Z)/22:4(7Z,10Z,13Z,16Z)/22:2(13Z,16Z)) (SMP21031); De Novo Triacylglycerol Biosynthesis TG(14:1(9Z)/22:4(7Z,10Z,13Z,16Z)/22:4(7Z,10Z,13Z,16Z)) (SMP21032); De Novo Triacylglycerol Biosynthesis TG(14:1(9Z)/22:4(7Z,10Z,13Z,16Z)/22:5(4Z,7Z,10Z,13Z,16Z)) (SMP21033); De Novo Triacylglycerol Biosynthesis TG(14:1(9Z)/22:4(7Z,10Z,13Z,16Z)/22:5(7Z,10Z,13Z,16Z,19Z)) (SMP21038); De Novo Triacylglycerol Biosynthesis TG(14:1(9Z)/22:4(7Z,10Z,13Z,16Z)/22:6(4Z,7Z,10Z,13Z,16Z,19Z)) (SMP21039); De Novo Triacylglycerol Biosynthesis TG(14:1(9Z)/22:4(7Z,10Z,13Z,16Z)/24:1(15Z)) (SMP21027); De Novo Triacylglycerol Biosynthesis TG(14:1(9Z)/22:5(4Z,7Z,10Z,13Z,16Z)/14:1(9Z)) (SMP21040); De Novo Triacylglycerol Biosynthesis TG(14:1(9Z)/22:5(4Z,7Z,10Z,13Z,16Z)/16:1(9Z)) (SMP21041); De Novo Triacylglycerol Biosynthesis TG(14:1(9Z)/22:5(4Z,7Z,10Z,13Z,16Z)/18:1(11Z)) (SMP21042); De Novo Triacylglycerol Biosynthesis TG(14:1(9Z)/22:5(4Z,7Z,10Z,13Z,16Z)/18:1(9Z)) (SMP21043); De Novo Triacylglycerol Biosynthesis TG(14:1(9Z)/22:5(4Z,7Z,10Z,13Z,16Z)/18:2(9Z,12Z)) (SMP21048); De Novo Triacylglycerol Biosynthesis TG(14:1(9Z)/22:5(4Z,7Z,10Z,13Z,16Z)/18:3(6Z,9Z,12Z)) (SMP21049); De Novo Triacylglycerol Biosynthesis TG(14:1(9Z)/22:5(4Z,7Z,10Z,13Z,16Z)/18:3(9Z,12Z,15Z)) (SMP21054); De Novo Triacylglycerol Biosynthesis TG(14:1(9Z)/22:5(4Z,7Z,10Z,13Z,16Z)/18:4(6Z,9Z,12Z,15Z)) (SMP21055); De Novo Triacylglycerol Biosynthesis TG(14:1(9Z)/22:5(4Z,7Z,10Z,13Z,16Z)/20:1(11Z)) (SMP21044); De Novo Triacylglycerol Biosynthesis TG(14:1(9Z)/22:5(4Z,7Z,10Z,13Z,16Z)/20:2(11Z,14Z)) (SMP32611); De Novo Triacylglycerol Biosynthesis TG(14:1(9Z)/22:5(4Z,7Z,10Z,13Z,16Z)/20:3(5Z,8Z,11Z)) (SMP21045); De Novo Triacylglycerol Biosynthesis TG(14:1(9Z)/22:5(4Z,7Z,10Z,13Z,16Z)/20:3(8Z,11Z,14Z)) (SMP32612); De Novo Triacylglycerol Biosynthesis TG(14:1(9Z)/22:5(4Z,7Z,10Z,13Z,16Z)/20:4(5Z,8Z,11Z,14Z)) (SMP21050); De Novo Triacylglycerol Biosynthesis TG(14:1(9Z)/22:5(4Z,7Z,10Z,13Z,16Z)/20:4(8Z,11Z,14Z,17Z)) (SMP21056); De Novo Triacylglycerol Biosynthesis TG(14:1(9Z)/22:5(4Z,7Z,10Z,13Z,16Z)/20:5(5Z,8Z,11Z,14Z,17Z)) (SMP21057); De Novo Triacylglycerol Biosynthesis TG(14:1(9Z)/22:5(4Z,7Z,10Z,13Z,16Z)/22:1(13Z)) (SMP21046); De Novo Triacylglycerol Biosynthesis TG(14:1(9Z)/22:5(4Z,7Z,10Z,13Z,16Z)/22:2(13Z,16Z)) (SMP21051); De Novo Triacylglycerol Biosynthesis TG(14:1(9Z)/22:5(4Z,7Z,10Z,13Z,16Z)/22:4(7Z,10Z,13Z,16Z)) (SMP21052); De Novo Triacylglycerol Biosynthesis TG(14:1(9Z)/22:5(4Z,7Z,10Z,13Z,16Z)/22:5(4Z,7Z,10Z,13Z,16Z)) (SMP21053); De Novo Triacylglycerol Biosynthesis TG(14:1(9Z)/22:5(4Z,7Z,10Z,13Z,16Z)/22:5(7Z,10Z,13Z,16Z,19Z)) (SMP21058); De Novo Triacylglycerol Biosynthesis TG(14:1(9Z)/22:5(4Z,7Z,10Z,13Z,16Z)/22:6(4Z,7Z,10Z,13Z,16Z,19Z)) (SMP21059); De Novo Triacylglycerol Biosynthesis TG(14:1(9Z)/22:5(4Z,7Z,10Z,13Z,16Z)/24:1(15Z)) (SMP21047); De Novo Triacylglycerol Biosynthesis TG(14:1(9Z)/22:5(7Z,10Z,13Z,16Z,19Z)/14:1(9Z)) (SMP21140); De Novo Triacylglycerol Biosynthesis TG(14:1(9Z)/22:5(7Z,10Z,13Z,16Z,19Z)/16:1(9Z)) (SMP21141); De Novo Triacylglycerol Biosynthesis TG(14:1(9Z)/22:5(7Z,10Z,13Z,16Z,19Z)/18:1(11Z)) (SMP21142); De Novo Triacylglycerol Biosynthesis TG(14:1(9Z)/22:5(7Z,10Z,13Z,16Z,19Z)/18:1(9Z)) (SMP21143); De Novo Triacylglycerol Biosynthesis TG(14:1(9Z)/22:5(7Z,10Z,13Z,16Z,19Z)/18:2(9Z,12Z)) (SMP21148); De Novo Triacylglycerol Biosynthesis TG(14:1(9Z)/22:5(7Z,10Z,13Z,16Z,19Z)/18:3(6Z,9Z,12Z)) (SMP21149); De Novo Triacylglycerol Biosynthesis TG(14:1(9Z)/22:5(7Z,10Z,13Z,16Z,19Z)/18:3(9Z,12Z,15Z)) (SMP21154); De Novo Triacylglycerol Biosynthesis TG(14:1(9Z)/22:5(7Z,10Z,13Z,16Z,19Z)/18:4(6Z,9Z,12Z,15Z)) (SMP21155); De Novo Triacylglycerol Biosynthesis TG(14:1(9Z)/22:5(7Z,10Z,13Z,16Z,19Z)/20:1(11Z)) (SMP21144); De Novo Triacylglycerol Biosynthesis TG(14:1(9Z)/22:5(7Z,10Z,13Z,16Z,19Z)/20:2(11Z,14Z)) (SMP32613); De Novo Triacylglycerol Biosynthesis TG(14:1(9Z)/22:5(7Z,10Z,13Z,16Z,19Z)/20:3(5Z,8Z,11Z)) (SMP21145); De Novo Triacylglycerol Biosynthesis TG(14:1(9Z)/22:5(7Z,10Z,13Z,16Z,19Z)/20:3(8Z,11Z,14Z)) (SMP32614); De Novo Triacylglycerol Biosynthesis TG(14:1(9Z)/22:5(7Z,10Z,13Z,16Z,19Z)/20:4(5Z,8Z,11Z,14Z)) (SMP21150); De Novo Triacylglycerol Biosynthesis TG(14:1(9Z)/22:5(7Z,10Z,13Z,16Z,19Z)/20:4(8Z,11Z,14Z,17Z)) (SMP21156); De Novo Triacylglycerol Biosynthesis TG(14:1(9Z)/22:5(7Z,10Z,13Z,16Z,19Z)/20:5(5Z,8Z,11Z,14Z,17Z)) (SMP21157); De Novo Triacylglycerol Biosynthesis TG(14:1(9Z)/22:5(7Z,10Z,13Z,16Z,19Z)/22:1(13Z)) (SMP21146); De Novo Triacylglycerol Biosynthesis TG(14:1(9Z)/22:5(7Z,10Z,13Z,16Z,19Z)/22:2(13Z,16Z)) (SMP21151); De Novo Triacylglycerol Biosynthesis TG(14:1(9Z)/22:5(7Z,10Z,13Z,16Z,19Z)/22:4(7Z,10Z,13Z,16Z)) (SMP21152); De Novo Triacylglycerol Biosynthesis TG(14:1(9Z)/22:5(7Z,10Z,13Z,16Z,19Z)/22:5(4Z,7Z,10Z,13Z,16Z)) (SMP21153); De Novo Triacylglycerol Biosynthesis TG(14:1(9Z)/22:5(7Z,10Z,13Z,16Z,19Z)/22:5(7Z,10Z,13Z,16Z,19Z)) (SMP21158)